Pathway: beta-Lactam resistance - Acinetobacter baumannii AC29
KEGG pathway abw01501
Organism: Acinetobacter baumannii AC29 (Prokaryotes > Bacteria > other Gammaproteobacteria > Acinetobacter)
Derived from the reference map by orthology, which does not show that the pathway is active here.
Class: Human Diseases > Drug resistance: antimicrobial

Interactions and regulation (reference wiring, genes placed by orthology):
  BL01_04375 [adeN] represses expression of BL01_05245 [acrA], BL01_05690 [acrB]/BL01_05250 [acrB] and BL01_05255 [oprM].
  BL01_12490 [adeS] indirectly activates BL01_12480 [adeA], BL01_12475 [adeB] and BL01_12470 [adeC].
  BL01_04635 [blaADC] inhibits beta-Lactam antibiotics.
  beta-Lactam antibiotics inhibits BL01_10165 [mrcA], BL01_14215 [mrdA], BL01_10135 [ftsI] and the complex of BL01_05690 [acrB]/BL01_05250 [acrB]/BL01_12475 [adeB] + BL01_05245 [acrA]/BL01_12480 [adeA] + BL01_17805 [tolC]/BL01_05255 [oprM]/BL01_12470 [adeC].
  beta-Lactam antibiotics indirectly activates BL01_04980 [ampG]/BL01_05345 [ampG].
  BL01_04980 [ampG]/BL01_05345 [ampG] indirectly activates BL01_17060 [nagZ].
  BL01_p0470 [blaOXA-23]/BL01_18255 [blaOXA-51] inhibits beta-Lactam antibiotics.
  BL01_19105 [blaTEM] inhibits beta-Lactam antibiotics.
  BL01_12485 [adeR] indirectly activates BL01_12480 [adeA], BL01_12475 [adeB] and BL01_12470 [adeC].

Genes:
  BL01_04980: transporter [K08218]
  BL01_05345: MFS transporter [K08218]
  BL01_17060: beta-hexosaminidase [K01207; EC 3.2.1.52]
  BL01_04375: TetR family transcriptional regulator [K18137]
  BL01_05245: hemolysin D [K03585]
  BL01_05690: multidrug transporter [K18138]
  BL01_05250: multidrug transporter [K18138]
  BL01_05255: adenine deaminase [K18139]
  BL01_12490: histidine kinase [K18143; EC 2.7.13.3]
  BL01_12485: chemotaxis protein CheY [K18144]
  BL01_12480: membrane protein [K18145]
  BL01_12475: acriflavine resistance protein B [K18146]
  BL01_12470: adenine deaminase [K18147]
  BL01_17805: RND transporter [K12340]
  BL01_10165: penicillin-binding protein [K05366; EC 2.4.99.28, 3.4.16.4]
  BL01_14215: penicillin-binding protein [K05515; EC 3.4.16.4]
  BL01_10135: peptide ABC transporter permease [K03587; EC 3.4.16.4]
  BL01_19105: beta-lactamase TEM [K18698; EC 3.5.2.6]
  BL01_04635: beta-lactamase [K20319; EC 3.5.2.6]
  BL01_p0470: beta-lactamase [K18793; EC 3.5.2.6]
  BL01_18255: penicillin-binding protein [K18794; EC 3.5.2.6]

Modules complete in this genome:
  Multidrug resistance, efflux pump AdeABC (M00649)
  Carbapenem resistance (M00851)
